EColiCore2 (ECC2) (klamt-lab/CommModelPy): Reactions with no subsystem (part 3 of 4)
Organism: an organism or community that the file does not name
936 reactions.

- N2-Acetyl-L-ornithine + H2O → Ornithine + Acetate in the internal_Species. ACODA, no gene assigned.
- Acetate + ATP ⇌ Acetylphosphate + ADP in the internal_Species. ACKr, no gene assigned.
- Acetyl-CoA + Phosphate ⇌ Acetylphosphate + CoenzymeA in the internal_Species. PTAr, no gene assigned.
- 0.000223 10-Formyltetrahydrofolate [internal_Species] + 2.6e-05 [2Fe-2S]iron-sulfurcluster [internal_Species] + 0.000223 2-Octaprenyl-6-hydroxyphenol [internal_Species] + 0.00026 [4Fe-4S]iron-sulfurcluster [internal_Species] + 0.51369 L-Alanine [internal_Species] + 0.000223 S-Adenosyl-L-methionine [internal_Species] + 0.29579 L-Arginine [internal_Species] + 0.24105 L-Asparagine [internal_Species] + 0.24105 L-Aspartate [internal_Species] + 54.1248 ATP [internal_Species] + 0.000122 bis-molybdopteringuaninedinucleotide [internal_Species] + 2e-06 Biotin [internal_Species] + 0.005205 Calcium [internal_Species] + 0.005205 Chloride [internal_Species] + 0.000576 CoenzymeA [internal_Species] + 2.5e-05 Co2+ [internal_Species] + 0.13351 CTP [internal_Species] + 0.000709 Cu2+ [internal_Species] + 0.09158 L-Cysteine [internal_Species] + 0.026166 dATP [internal_Species] + 0.027017 dCTP [internal_Species] + 0.027017 dGTP [internal_Species] + 0.026166 dTTP [internal_Species] + 0.000223 Flavinadeninedinucleotideoxidized [internal_Species] + 0.006715 Fe2+ [internal_Species] + 0.007808 Fe3+ [internal_Species] + 0.26316 L-Glutamine [internal_Species] + 0.26316 L-Glutamate [internal_Species] + 0.61264 Glycine [internal_Species] + 0.2151 GTP [internal_Species] + 48.6015 H2O [internal_Species] + 0.094738 L-Histidine [internal_Species] + 0.29053 L-Isoleucine [internal_Species] + 0.19519 potassium [internal_Species] + 0.45053 L-Leucine [internal_Species] + 0.34316 L-Lysine [internal_Species] + 0.15369 L-Methionine [internal_Species] + 0.008675 magnesium [internal_Species] + 0.000223 5,10-Methylenetetrahydrofolate [internal_Species] + 0.000691 Mn2+ [internal_Species] + 7e-06 Molybdate [internal_Species] + 0.001831 Nicotinamideadeninedinucleotide [internal_Species] + 0.000447 Nicotinamideadeninedinucleotidephosphate [internal_Species] + 0.013013 Ammonium [internal_Species] + 0.000323 nickel [internal_Species] + 0.017868 phosphatidylethanolamine(dihexadecanoyl,n-C16:0) [internal_Species] + 0.054154 phosphatidylethanolamine(dihexadec-9enoyl,n-C16:1) [internal_Species] + 0.18527 L-Phenylalanine [internal_Species] + 0.000223 Protoheme [internal_Species] + 0.22106 L-Proline [internal_Species] + 0.000223 Pyridoxal5#-phosphate [internal_Species] + 0.000223 Riboflavin [internal_Species] + 0.21579 L-Serine [internal_Species] + 0.000223 Siroheme [internal_Species] + 0.004338 Sulfate [internal_Species] + 0.000223 5,6,7,8-Tetrahydrofolate [internal_Species] + 0.000223 Thiaminediphosphate [internal_Species] + 0.25369 L-Threonine [internal_Species] + 0.056843 L-Tryptophan [internal_Species] + 0.1379 L-Tyrosine [internal_Species] + 5.5e-05 Undecaprenyldiphosphate [internal_Species] + 0.1441 UTP [internal_Species] + 0.42316 L-Valine [internal_Species] + 0.000341 Zinc [internal_Species] + 0.019456 KDO(2)-lipidIV(A) [internal_Species] + 0.013894 twodisacharidelinkedmureinunits,pentapeptidecrosslinkedtetrapeptide(A2pm-D-ala)(middleofchain) [internal_Species] + 0.045946 phosphatidylethanolamine(dihexadecanoyl,n-C16:0) [internal_Species] + 0.02106 phosphatidylethanolamine(dihexadec-9enoyl,n-C16:1) [internal_Species] → 53.95 ADP [internal_Species] + 53.95 H+ [internal_Species] + 53.9457 Phosphate [internal_Species] + 0.7739 Diphosphate [internal_Species] + community_biomass [exchg]. Ec biomass iJO1366 core 53p95M, no gene assigned.
- 2 Acetyl-CoA ⇌ Acetoacetyl-CoA + CoenzymeA in the internal_Species. ACACT1r, no gene assigned.
- Acetoacetyl-CoA + H+ + Nicotinamideadeninedinucleotide-reduced ⇌ (S)-3-Hydroxybutanoyl-CoA + Nicotinamideadeninedinucleotide in the internal_Species. HACD1, no gene assigned.
- (S)-3-Hydroxybutanoyl-CoA ⇌ Crotonoyl-CoA + H2O in the internal_Species. ECOAH1, no gene assigned.
- Butanoyl-CoA + Flavinadeninedinucleotideoxidized ⇌ Crotonoyl-CoA + Flavinadeninedinucleotidereduced in the internal_Species. ACOAD1f, no gene assigned.
- Flavinadeninedinucleotideoxidized + Hexanoyl-CoA(n-C6:0CoA) ⇌ trans-Hex-2-enoyl-CoA + Flavinadeninedinucleotidereduced in the internal_Species. ACOAD2f, no gene assigned.
- Flavinadeninedinucleotideoxidized + Octanoyl-CoA(n-C8:0CoA) ⇌ trans-Oct-2-enoyl-CoA + Flavinadeninedinucleotidereduced in the internal_Species. ACOAD3f, no gene assigned.
- Decanoyl-CoA(n-C10:0CoA) + Flavinadeninedinucleotideoxidized ⇌ trans-Dec-2-enoyl-CoA + Flavinadeninedinucleotidereduced in the internal_Species. ACOAD4f, no gene assigned.
- (S)-3-Hydroxydecanoyl-CoA ⇌ trans-Dec-2-enoyl-CoA + H2O in the internal_Species. ECOAH4, no gene assigned.
- Dodecanoyl-CoA(n-C12:0CoA) + Flavinadeninedinucleotideoxidized ⇌ trans-Dodec-2-enoyl-CoA + Flavinadeninedinucleotidereduced in the internal_Species. ACOAD5f, no gene assigned.
- (S)-3-Hydroxydodecanoyl-CoA ⇌ trans-Dodec-2-enoyl-CoA + H2O in the internal_Species. ECOAH5, no gene assigned.
- Flavinadeninedinucleotideoxidized + Tetradecanoyl-CoA(n-C14:0CoA) ⇌ trans-Tetradec-2-enoyl-CoA + Flavinadeninedinucleotidereduced in the internal_Species. ACOAD6f, no gene assigned.
- Palmitoyl-CoA(n-C16:0CoA) + Flavinadeninedinucleotideoxidized ⇌ trans-Hexadec-2-enoyl-CoA + Flavinadeninedinucleotidereduced in the internal_Species. ACOAD7f, no gene assigned.
- Flavinadeninedinucleotidereduced + 2 Fe2+ + 2 IscSwithboundsulfur + IscUscaffoldprotein → Flavinadeninedinucleotideoxidized + 6 H+ + 2 IscSsulfuracceptorprotein + IscUwithbound[2Fe-2S]cluster in the internal_Species. I2FE2SS, no gene assigned.
- Flavinadeninedinucleotideoxidized + H+ + Nicotinamideadeninedinucleotide-reduced → Flavinadeninedinucleotidereduced + Nicotinamideadeninedinucleotide in the internal_Species. FADRx, no gene assigned.
- Flavinadeninedinucleotidereduced + 2 Fe2+ + 2 IscSwithboundsulfur + IscUwithbound[2Fe-2S]cluster → IscUwithtwobound[2Fe-2S]clusters + Flavinadeninedinucleotideoxidized + 6 H+ + 2 IscSsulfuracceptorprotein in the internal_Species. I2FE2SS2, no gene assigned.
- L-Cysteine + IscSsulfuracceptorprotein → L-Alanine + IscSwithboundsulfur in the internal_Species. ICYSDS, no gene assigned.
- L-Alanine ⇌ D-Alanine in the internal_Species. ALAR, no gene assigned.
- 2 D-Alanine + ATP ⇌ D-Alanyl-D-alanine + ADP + H+ + Phosphate in the internal_Species. ALAALAr, no gene assigned.
- D-Alanyl-D-alanine + ATP + UDP-N-acetylmuramoyl-L-alanyl-D-gamma-glutamyl-meso-2,6-diaminopimelate → ADP + H+ + Phosphate + UDP-N-acetylmuramoyl-L-alanyl-D-glutamyl-meso-2,6-diaminopimeloyl-D-alanyl-D-alanine in the internal_Species. UGMDDS, no gene assigned.
- Undecaprenylphosphate + UDP-N-acetylmuramoyl-L-alanyl-D-glutamyl-meso-2,6-diaminopimeloyl-D-alanyl-D-alanine → Undecaprenyl-diphospho-N-acetylmuramoyl-L-alanyl-D-glutamyl-meso-2,6-diaminopimeloyl-D-alanyl-D-alanine + UMP in the internal_Species. PAPPT3, no gene assigned.
- UDP-N-acetyl-D-glucosamine + Undecaprenyl-diphospho-N-acetylmuramoyl-L-alanyl-D-glutamyl-meso-2,6-diaminopimeloyl-D-alanyl-D-alanine → H+ + Undecaprenyl-diphospho-N-acetylmuramoyl-(N-acetylglucosamine)-L-ala-D-glu-meso-2,6-diaminopimeloyl-D-ala-D-ala + UDP in the internal_Species. UAGPT3, no gene assigned.
- 2 Undecaprenyl-diphospho-N-acetylmuramoyl-(N-acetylglucosamine)-L-ala-D-glu-meso-2,6-diaminopimeloyl-D-ala-D-ala → 2 H+ + 2 Undecaprenyldiphosphate + twolinkeddisacharidepentapeptidemureinunits(uncrosslinked,middleofchain) in the internal_Species. MPTG, no gene assigned.
- twolinkeddisacharidepentapeptidemureinunits(uncrosslinked,middleofchain) → D-Alanine + twodisacharidelinkedmureinunits,pentapeptidecrosslinkedtetrapeptide(A2pm-D-ala)(middleofchain) in the internal_Species. MCTP1App, no gene assigned.
- D-Alanine (ala__D_p_ecoli2) + H+ (h_p_ecoli2) → D-Alanine (ala__D_c_ecoli2) + H+ (h_c_ecoli2) in the internal_Species. DALAt2pp, no gene assigned.
- H2O + Undecaprenyldiphosphate → H+ + Phosphate + Undecaprenylphosphate in the internal_Species. UDCPDP, no gene assigned.
- UMP + H2O → Uridine + Phosphate in the internal_Species. NTD2, no gene assigned.
- Phosphate + Uridine ⇌ alpha-D-Ribose1-phosphate + Uracil in the internal_Species. PYNP2r, no gene assigned.
- alpha-D-Ribose1-phosphate ⇌ alpha-D-Ribose5-phosphate in the internal_Species. PPM, no gene assigned.
- ATP + alpha-D-Ribose5-phosphate ⇌ AMP + H+ + 5-Phospho-alpha-D-ribose1-diphosphate in the internal_Species. PRPPS, no gene assigned.
- Anthranilate + 5-Phospho-alpha-D-ribose1-diphosphate → N-(5-Phospho-D-ribosyl)anthranilate + Diphosphate in the internal_Species. ANPRT, no gene assigned.
- N-(5-Phospho-D-ribosyl)anthranilate → 1-(2-Carboxyphenylamino)-1-deoxy-D-ribulose5-phosphate in the internal_Species. PRAIi, no gene assigned.
- 1-(2-Carboxyphenylamino)-1-deoxy-D-ribulose5-phosphate + H+ → C#-(3-Indolyl)-glycerol3-phosphate + CO2 + H2O in the internal_Species. IGPS, no gene assigned.
- C#-(3-Indolyl)-glycerol3-phosphate → Glyceraldehyde3-phosphate + Indole in the internal_Species. TRPS3, no gene assigned.
- Glyceraldehyde3-phosphate + H+ + Pyruvate → CO2 + 1-deoxy-D-xylulose5-phosphate in the internal_Species. DXPS, no gene assigned.
- 1-deoxy-D-xylulose5-phosphate + H+ + Nicotinamideadeninedinucleotidephosphate-reduced → 2-C-methyl-D-erythritol4-phosphate + Nicotinamideadeninedinucleotidephosphate in the internal_Species. DXPRIi, no gene assigned.
- 2-C-methyl-D-erythritol4-phosphate + CTP + H+ → 4-(cytidine5#-diphospho)-2-C-methyl-D-erythritol + Diphosphate in the internal_Species. MEPCT, no gene assigned.
- 4-(cytidine5#-diphospho)-2-C-methyl-D-erythritol + ATP → 2-phospho-4-(cytidine5#-diphospho)-2-C-methyl-D-erythritol + ADP + H+ in the internal_Species. CDPMEK, no gene assigned.
- 2-phospho-4-(cytidine5#-diphospho)-2-C-methyl-D-erythritol → 2-C-methyl-D-erythritol2,4-cyclodiphosphate + CMP in the internal_Species. MECDPS, no gene assigned.
- 2-C-methyl-D-erythritol2,4-cyclodiphosphate + 2 Flavodoxinreduced + H+ → 2 flavodoxinsemioxidized + 1-hydroxy-2-methyl-2-(E)-butenyl4-diphosphate + H2O in the internal_Species. MECDPDH5, no gene assigned.
- 2 flavodoxinsemioxidized + Nicotinamideadeninedinucleotidephosphate-reduced → 2 Flavodoxinreduced + H+ + Nicotinamideadeninedinucleotidephosphate in the internal_Species. FLDR2, no gene assigned.
- ATP + 2 Flavodoxinreduced + 2 H+ → dATP + 2 flavodoxinsemioxidized + H2O in the internal_Species. RNTR1c2, no gene assigned.
- ATP + dADP ⇌ ADP + dATP in the internal_Species. NDPK8, no gene assigned.
- 2 Flavodoxinreduced + GTP + 2 H+ → dGTP + 2 flavodoxinsemioxidized + H2O in the internal_Species. RNTR2c2, no gene assigned.
- CTP + 2 Flavodoxinreduced + 2 H+ → dCTP + 2 flavodoxinsemioxidized + H2O in the internal_Species. RNTR3c2, no gene assigned.
- 3-Oxotetradecanoyl-[acyl-carrierprotein] + Nicotinamideadeninedinucleotidephosphate-reduced + H+ ⇌ (R)-3-Hydroxytetradecanoyl-[acyl-carrierprotein] + Nicotinamideadeninedinucleotidephosphate in the internal_Species. 3OAR140, no gene assigned.
- UDP-3-O-(3-hydroxytetradecanoyl)-D-glucosamine + (R)-3-Hydroxytetradecanoyl-[acyl-carrierprotein] → acylcarrierprotein + H+ + UDP-2,3-bis(3-hydroxytetradecanoyl)glucosamine in the internal_Species. U23GAAT, no gene assigned.
- Hexadecanoate(n-C16:0) + acylcarrierprotein + ATP → AMP + Palmitoyl-ACP(n-C16:0ACP) + Diphosphate in the internal_Species. AACPS3, no gene assigned.
- H+ + Palmitoyl-ACP(n-C16:0ACP) + Phosphate → Hexadecanoyl-phosphate(n-C16:0) + acylcarrierprotein in the internal_Species. ACPPAT160, no gene assigned.
- Hexadecenoate(n-C16:1) + acylcarrierprotein + ATP → cis-hexadec-9-enoyl-[acyl-carrierprotein](n-C16:1) + AMP + Diphosphate in the internal_Species. AACPS4, no gene assigned.
- H+ + cis-hexadec-9-enoyl-[acyl-carrierprotein](n-C16:1) + Phosphate → Hexadecanoyl-phosphate(n-C16:1) + acylcarrierprotein in the internal_Species. ACPPAT161, no gene assigned.
- Dodecanoate(n-C12:0) + acylcarrierprotein + ATP → AMP + Dodecanoyl-ACP(n-C12:0ACP) + Diphosphate in the internal_Species. AACPS7, no gene assigned.
- Dodecanoyl-ACP(n-C12:0ACP) + Malonyl-[acyl-carrierprotein] + H+ → acylcarrierprotein + CO2 + 3-Oxotetradecanoyl-[acyl-carrierprotein] in the internal_Species. 3OAS140, no gene assigned.
- acylcarrierprotein + Malonyl-CoA ⇌ CoenzymeA + Malonyl-[acyl-carrierprotein] in the internal_Species. MCOATA, no gene assigned.
- Butanoyl-CoA + Acetyl-CoA ⇌ 3-Oxohexanoyl-CoA + CoenzymeA in the internal_Species. ACACT2r, no gene assigned.
- 3-Oxohexanoyl-CoA + H+ + Nicotinamideadeninedinucleotide-reduced ⇌ (S)-3-Hydroxyhexanoyl-CoA + Nicotinamideadeninedinucleotide in the internal_Species. HACD2, no gene assigned.
- (S)-3-Hydroxyhexanoyl-CoA ⇌ H2O + trans-Hex-2-enoyl-CoA in the internal_Species. ECOAH2, no gene assigned.
- Acetaldehyde + CoenzymeA + Nicotinamideadeninedinucleotide ⇌ Nicotinamideadeninedinucleotide-reduced + Acetyl-CoA + H+ in the internal_Species. ACALD, no gene assigned.
- Hexanoyl-CoA(n-C6:0CoA) + Acetyl-CoA ⇌ 3-Oxooctanoyl-CoA + CoenzymeA in the internal_Species. ACACT3r, no gene assigned.
- 3-Oxooctanoyl-CoA + H+ + Nicotinamideadeninedinucleotide-reduced ⇌ (S)-3-Hydroxyoctanoyl-CoA + Nicotinamideadeninedinucleotide in the internal_Species. HACD3, no gene assigned.
- (S)-3-Hydroxyoctanoyl-CoA ⇌ H2O + trans-Oct-2-enoyl-CoA in the internal_Species. ECOAH3, no gene assigned.
- 2-Oxoglutarate + CoenzymeA + Nicotinamideadeninedinucleotide → Succinyl-CoA + CO2 + Nicotinamideadeninedinucleotide-reduced in the internal_Species. AKGDH, no gene assigned.
- Ethanol + Nicotinamideadeninedinucleotide ⇌ Acetaldehyde + H+ + Nicotinamideadeninedinucleotide-reduced in the internal_Species. ALCD2x, no gene assigned.
- D-Erythrose4-phosphate + H2O + Nicotinamideadeninedinucleotide ⇌ 4-Phospho-D-erythronate + 2 H+ + Nicotinamideadeninedinucleotide-reduced in the internal_Species. E4PD, no gene assigned.
- 4-Phospho-D-erythronate + Nicotinamideadeninedinucleotide ⇌ H+ + Nicotinamideadeninedinucleotide-reduced + 2-Oxo-3-hydroxy-4-phosphobutanoate in the internal_Species. PERD, no gene assigned.
- Glyceraldehyde3-phosphate + Nicotinamideadeninedinucleotide + Phosphate ⇌ 3-Phospho-D-glyceroylphosphate + H+ + Nicotinamideadeninedinucleotide-reduced in the internal_Species. GAPD, no gene assigned.
- 3-Phospho-D-glycerate + ATP ⇌ 3-Phospho-D-glyceroylphosphate + ADP in the internal_Species. PGK, no gene assigned.
- 3-Oxodecanoyl-CoA + H+ + Nicotinamideadeninedinucleotide-reduced ⇌ (S)-3-Hydroxydecanoyl-CoA + Nicotinamideadeninedinucleotide in the internal_Species. HACD4, no gene assigned.
- 5-amino-1-(5-phospho-D-ribosyl)imidazole + H2O + Nicotinamideadeninedinucleotide → 4-Amino-2-methyl-5-phosphomethylpyrimidine + 2 forBIO c + 3 H+ + Nicotinamideadeninedinucleotide-reduced in the internal_Species. AMPMS2, no gene assigned.
- 4-Amino-2-methyl-5-phosphomethylpyrimidine + ATP → 2-Methyl-4-amino-5-hydroxymethylpyrimidinediphosphate + ADP in the internal_Species. PMPK, no gene assigned.
- 2-Methyl-4-amino-5-hydroxymethylpyrimidinediphosphate + 4-Methyl-5-(2-phosphoethyl)-thiazole + H+ → Diphosphate + Thiaminmonophosphate in the internal_Species. TMPPP, no gene assigned.
- Thiaminmonophosphate + ATP → ADP + Thiaminediphosphate in the internal_Species. TMPK, no gene assigned.
- ATP + 5,6,7,8-Tetrahydrofolate + forBIO c → 10-Formyltetrahydrofolate + ADP + Phosphate in the internal_Species. FTHFLi, no gene assigned.
- 10-Formyltetrahydrofolate + 5-Amino-1-(5-Phospho-D-ribosyl)imidazole-4-carboxamide ⇌ 5-Formamido-1-(5-phospho-D-ribosyl)imidazole-4-carboxamide + 5,6,7,8-Tetrahydrofolate in the internal_Species. AICART, no gene assigned.
- H2O + IMP ⇌ 5-Formamido-1-(5-phospho-D-ribosyl)imidazole-4-carboxamide in the internal_Species. IMPC, no gene assigned.
- 7,8-Dihydrofolate + H+ + Nicotinamideadeninedinucleotidephosphate-reduced ⇌ Nicotinamideadeninedinucleotidephosphate + 5,6,7,8-Tetrahydrofolate in the internal_Species. DHFR, no gene assigned.
- N-Acetyl-L-glutamate5-semialdehyde + Nicotinamideadeninedinucleotidephosphate + Phosphate ⇌ N-Acetyl-L-glutamyl5-phosphate + H+ + Nicotinamideadeninedinucleotidephosphate-reduced in the internal_Species. AGPR, no gene assigned.
- 5-Amino-6-(5#-phosphoribosylamino)uracil + H+ + Nicotinamideadeninedinucleotidephosphate-reduced → 5-Amino-6-(5#-phosphoribitylamino)uracil + Nicotinamideadeninedinucleotidephosphate in the internal_Species. APRAUR, no gene assigned.
- 5-Amino-6-(5#-phosphoribitylamino)uracil + H2O → 4-(1-D-Ribitylamino)-5-aminouracil + Phosphate in the internal_Species. PMDPHT, no gene assigned.
- 4-(1-D-Ribitylamino)-5-aminouracil + 3,4-dihydroxy-2-butanone4-phosphate → 6,7-Dimethyl-8-(1-D-ribityl)lumazine + 2 H2O + Phosphate in the internal_Species. RBFSa, no gene assigned.
- 2 6,7-Dimethyl-8-(1-D-ribityl)lumazine → 4-(1-D-Ribitylamino)-5-aminouracil + Riboflavin in the internal_Species. RBFSb, no gene assigned.
- ATP + Riboflavin → ADP + FMN + H+ in the internal_Species. RBFK, no gene assigned.
- FMN + ATP + H+ → Flavinadeninedinucleotideoxidized + Diphosphate in the internal_Species. FMNAT, no gene assigned.
- L-Aspartate4-semialdehyde + Nicotinamideadeninedinucleotidephosphate + Phosphate ⇌ 4-Phospho-L-aspartate + H+ + Nicotinamideadeninedinucleotidephosphate-reduced in the internal_Species. ASAD, no gene assigned.
- L-Aspartate + ATP ⇌ 4-Phospho-L-aspartate + ADP in the internal_Species. ASPK, no gene assigned.
- 2,3-Dihydrodipicolinate + H+ + Nicotinamideadeninedinucleotidephosphate-reduced → 2,3,4,5-Tetrahydrodipicolinate + Nicotinamideadeninedinucleotidephosphate in the internal_Species. DHDPRy, no gene assigned.
- Glycerol3-phosphate + Nicotinamideadeninedinucleotidephosphate ⇌ Dihydroxyacetonephosphate + H+ + Nicotinamideadeninedinucleotidephosphate-reduced in the internal_Species. G3PD2, no gene assigned.
- D-Fructose1,6-bisphosphate ⇌ Dihydroxyacetonephosphate + Glyceraldehyde3-phosphate in the internal_Species. FBA, no gene assigned.
- Dihydroxyacetonephosphate → Methylglyoxal + Phosphate in the internal_Species. MGSA, no gene assigned.
- Methylglyoxal + H2O → H+ + D-Lactate in the internal_Species. GLYOX3, no gene assigned.
- D-Lactate (lac__D_p_ecoli2) + H+ (h_p_ecoli2) ⇌ D-Lactate (lac__D_c_ecoli2) + H+ (h_c_ecoli2) in the internal_Species. D-LACt2pp, no gene assigned.
- D-Lactate + Nicotinamideadeninedinucleotide ⇌ H+ + Nicotinamideadeninedinucleotide-reduced + Pyruvate in the internal_Species. LDH D, no gene assigned.
- 3-Oxododecanoyl-CoA + H+ + Nicotinamideadeninedinucleotide-reduced ⇌ (S)-3-Hydroxydodecanoyl-CoA + Nicotinamideadeninedinucleotide in the internal_Species. HACD5, no gene assigned.
- Glycolaldehyde + H2O + Nicotinamideadeninedinucleotide → Glycolate + 2 H+ + Nicotinamideadeninedinucleotide-reduced in the internal_Species. GCALDD, no gene assigned.
- 2-Demethylmenaquinone8 + Glycolate → 2-Demethylmenaquinol8 + glxBIO c in the internal_Species. GLYCTO4, no gene assigned.
- 2-Demethylmenaquinol8 + Fumarate → 2-Demethylmenaquinone8 + Succinate in the internal_Species. FRD3, no gene assigned.
- Succinate (succ_c_ecoli2) + H+ (h_p_ecoli2) → H+ (h_c_ecoli2) + Succinate (succ_p_ecoli2) in the internal_Species. SUCCt3pp, no gene assigned.
- Succinate (succ_p_ecoli2) + 2 H+ (h_p_ecoli2) → 2 H+ (h_c_ecoli2) + Succinate (succ_c_ecoli2) in the internal_Species. SUCCt2 2pp, no gene assigned.
- Ubiquinone-8 + Succinate → Fumarate + Ubiquinol-8 in the internal_Species. SUCDi, no gene assigned.
- N6-(1,2-Dicarboxyethyl)-AMP ⇌ Fumarate + AMP in the internal_Species. ADSL1r, no gene assigned.
- (S)-2-[5-Amino-1-(5-phospho-D-ribosyl)imidazole-4-carboxamido]succinate ⇌ 5-Amino-1-(5-Phospho-D-ribosyl)imidazole-4-carboxamide + Fumarate in the internal_Species. ADSL2r, no gene assigned.
- N(omega)-(L-Arginino)succinate ⇌ L-Arginine + Fumarate in the internal_Species. ARGSL, no gene assigned.
- L-Aspartate + Fumarate → Iminoaspartate + Succinate + H+ in the internal_Species. ASPO5, no gene assigned.
- Dihydroxyacetonephosphate + Iminoaspartate → 2 H2O + Phosphate + Quinolinate in the internal_Species. QULNS, no gene assigned.
- Quinolinate + 2 H+ + 5-Phospho-alpha-D-ribose1-diphosphate → CO2 + NicotinateD-ribonucleotide + Diphosphate in the internal_Species. NNDPR, no gene assigned.
- NicotinateD-ribonucleotide + ATP + H+ ⇌ Deamino-NAD+ + Diphosphate in the internal_Species. NNATr, no gene assigned.
- Deamino-NAD+ + ATP + Ammonium → AMP + H+ + Nicotinamideadeninedinucleotide + Diphosphate in the internal_Species. NADS1, no gene assigned.
- Glycerol + Nicotinamideadeninedinucleotide → Dihydroxyacetone + H+ + Nicotinamideadeninedinucleotide-reduced in the internal_Species. GLYCDx, no gene assigned.
- D-Fructose6-phosphate ⇌ Dihydroxyacetone + Glyceraldehyde3-phosphate in the internal_Species. F6PA, no gene assigned.
- Sedoheptulose7-phosphate + Glyceraldehyde3-phosphate ⇌ D-Erythrose4-phosphate + D-Fructose6-phosphate in the internal_Species. TALA, no gene assigned.
- D-Erythrose4-phosphate + Phosphoenolpyruvate + H2O → 2-Dehydro-3-deoxy-D-arabino-heptonate7-phosphate + Phosphate in the internal_Species. DDPA, no gene assigned.
- 2-Dehydro-3-deoxy-D-arabino-heptonate7-phosphate → 3-Dehydroquinate + Phosphate in the internal_Species. DHQS, no gene assigned.
- 3-Dehydroquinate → 3-Dehydroshikimate + H2O in the internal_Species. DHQTi, no gene assigned.
- 3-Dehydroshikimate + H+ + Nicotinamideadeninedinucleotidephosphate-reduced ⇌ Shikimate + Nicotinamideadeninedinucleotidephosphate in the internal_Species. SHK3Dr, no gene assigned.
- D-Glucose6-phosphate + Nicotinamideadeninedinucleotidephosphate ⇌ 6-phospho-D-glucono-1,5-lactone + H+ + Nicotinamideadeninedinucleotidephosphate-reduced in the internal_Species. G6PDH2r, no gene assigned.
- 6-phospho-D-glucono-1,5-lactone + H2O → 6-Phospho-D-gluconate + H+ in the internal_Species. PGL, no gene assigned.
- 6-Phospho-D-gluconate → 2-Dehydro-3-deoxy-D-gluconate6-phosphate + H2O in the internal_Species. EDD, no gene assigned.
- 2-Dehydro-3-deoxy-D-gluconate6-phosphate → Glyceraldehyde3-phosphate + Pyruvate in the internal_Species. EDA, no gene assigned.
- alpha-D-Ribose5-phosphate + D-Xylulose5-phosphate ⇌ Glyceraldehyde3-phosphate + Sedoheptulose7-phosphate in the internal_Species. TKT1, no gene assigned.
- D-Erythrose4-phosphate + D-Xylulose5-phosphate ⇌ D-Fructose6-phosphate + Glyceraldehyde3-phosphate in the internal_Species. TKT2, no gene assigned.
- D-Fructose6-phosphate + L-Glutamine → D-Glucosamine6-phosphate + L-Glutamate in the internal_Species. GF6PTA, no gene assigned.
- D-Glucosamine1-phosphate ⇌ D-Glucosamine6-phosphate in the internal_Species. PGAMT, no gene assigned.
- Acetyl-CoA + L-Glutamate → N-Acetyl-L-glutamate + CoenzymeA + H+ in the internal_Species. ACGS, no gene assigned.
- N-Acetyl-L-glutamate + ATP → N-Acetyl-L-glutamyl5-phosphate + ADP in the internal_Species. ACGK, no gene assigned.
- Octanoyl-CoA(n-C8:0CoA) + Acetyl-CoA ⇌ 3-Oxodecanoyl-CoA + CoenzymeA in the internal_Species. ACACT4r, no gene assigned.
- Decanoyl-CoA(n-C10:0CoA) + Acetyl-CoA ⇌ 3-Oxododecanoyl-CoA + CoenzymeA in the internal_Species. ACACT5r, no gene assigned.
- Dodecanoyl-CoA(n-C12:0CoA) + Acetyl-CoA ⇌ 3-Oxotetradecanoyl-CoA + CoenzymeA in the internal_Species. ACACT6r, no gene assigned.
- 3-Oxotetradecanoyl-CoA + H+ + Nicotinamideadeninedinucleotide-reduced ⇌ (S)-3-Hydroxytetradecanoyl-CoA + Nicotinamideadeninedinucleotide in the internal_Species. HACD6, no gene assigned.
- (S)-3-Hydroxytetradecanoyl-CoA ⇌ H2O + trans-Tetradec-2-enoyl-CoA in the internal_Species. ECOAH6, no gene assigned.
- Glycine + Nicotinamideadeninedinucleotide + 5,6,7,8-Tetrahydrofolate → CO2 + 5,10-Methylenetetrahydrofolate + Nicotinamideadeninedinucleotide-reduced + Ammonium in the internal_Species. GLYCL, no gene assigned.
- L-Serine + 5,6,7,8-Tetrahydrofolate ⇌ Glycine + H2O + 5,10-Methylenetetrahydrofolate in the internal_Species. GHMT2r, no gene assigned.
- ATP + Glycine + 5-Phospho-beta-D-ribosylamine ⇌ ADP + N1-(5-Phospho-D-ribosyl)glycinamide + H+ + Phosphate in the internal_Species. PRAGSr, no gene assigned.
- N1-(5-Phospho-D-ribosyl)glycinamide + 10-Formyltetrahydrofolate ⇌ N2-Formyl-N1-(5-phospho-D-ribosyl)glycinamide + H+ + 5,6,7,8-Tetrahydrofolate in the internal_Species. GARFT, no gene assigned.
- ATP + N2-Formyl-N1-(5-phospho-D-ribosyl)glycinamide + L-Glutamine + H2O → ADP + 2-(Formamido)-N1-(5-phospho-D-ribosyl)acetamidine + L-Glutamate + H+ + Phosphate in the internal_Species. PRFGS, no gene assigned.
- 2-(Formamido)-N1-(5-phospho-D-ribosyl)acetamidine + ATP → ADP + 5-amino-1-(5-phospho-D-ribosyl)imidazole + 2 H+ + Phosphate in the internal_Species. PRAIS, no gene assigned.
- 5-amino-1-(5-phospho-D-ribosyl)imidazole + ATP + Bicarbonate → 5-phosphoribosyl-5-carboxyaminoimidazole + ADP + H+ + Phosphate in the internal_Species. AIRC2, no gene assigned.
- 5-amino-1-(5-phospho-D-ribosyl)imidazole-4-carboxylate ⇌ 5-phosphoribosyl-5-carboxyaminoimidazole in the internal_Species. AIRC3, no gene assigned.
- 2-Oxoglutarate + N2-Acetyl-L-ornithine ⇌ N-Acetyl-L-glutamate5-semialdehyde + L-Glutamate in the internal_Species. ACOTA, no gene assigned.
- 2-Oxoglutarate + L-Aspartate ⇌ Oxaloacetate + L-Glutamate in the internal_Species. ASPTA, no gene assigned.
- Dihydropteroate + ATP + L-Glutamate → ADP + 7,8-Dihydrofolate + H+ + Phosphate in the internal_Species. DHFS, no gene assigned.
- ATP + L-Glutamate + Ammonium → ADP + L-Glutamine + H+ + Phosphate in the internal_Species. GLNS, no gene assigned.
- chorismate + L-Glutamine → 4-amino-4-deoxychorismate + L-Glutamate in the internal_Species. ADCS, no gene assigned.
- 4-amino-4-deoxychorismate → 4-Aminobenzoate + H+ + Pyruvate in the internal_Species. ADCL, no gene assigned.
- 6-hydroxymethyl-dihydropterinpyrophosphate + 4-Aminobenzoate → Dihydropteroate + Diphosphate in the internal_Species. DHPS2, no gene assigned.
- 2-Oxobutanoate + Pyruvate + H+ → (S)-2-Aceto-2-hydroxybutanoate + CO2 in the internal_Species. ACHBS, no gene assigned.
- (S)-2-Aceto-2-hydroxybutanoate + H+ + Nicotinamideadeninedinucleotidephosphate-reduced ⇌ (R)-2,3-Dihydroxy-3-methylpentanoate + Nicotinamideadeninedinucleotidephosphate in the internal_Species. KARA2, no gene assigned.
- (R)-2,3-Dihydroxy-3-methylpentanoate → (S)-3-Methyl-2-oxopentanoate + H2O in the internal_Species. DHAD2, no gene assigned.
- 2-Oxoglutarate + L-Isoleucine ⇌ (S)-3-Methyl-2-oxopentanoate + L-Glutamate in the internal_Species. ILETA, no gene assigned.
- ATP + L-Glutamate → ADP + L-Glutamate5-phosphate in the internal_Species. GLU5K, no gene assigned.
- L-Glutamate5-phosphate + H+ + Nicotinamideadeninedinucleotidephosphate-reduced → L-Glutamate5-semialdehyde + Nicotinamideadeninedinucleotidephosphate + Phosphate in the internal_Species. G5SD, no gene assigned.
- L-Glutamate5-semialdehyde → 1-Pyrroline-5-carboxylate + H+ + H2O in the internal_Species. G5SADs, no gene assigned.
- 1-Pyrroline-5-carboxylate + 2 H+ + Nicotinamideadeninedinucleotidephosphate-reduced → Nicotinamideadeninedinucleotidephosphate + L-Proline in the internal_Species. P5CR, no gene assigned.
- L-Glutamate + H2O + Nicotinamideadeninedinucleotidephosphate ⇌ 2-Oxoglutarate + H+ + Nicotinamideadeninedinucleotidephosphate-reduced + Ammonium in the internal_Species. GLUDy, no gene assigned.
- Isocitrate + Nicotinamideadeninedinucleotidephosphate ⇌ 2-Oxoglutarate + CO2 + Nicotinamideadeninedinucleotidephosphate-reduced in the internal_Species. ICDHyr, no gene assigned.
- 2-Oxo-3-hydroxy-4-phosphobutanoate + L-Glutamate ⇌ O-Phospho-4-hydroxy-L-threonine + 2-Oxoglutarate in the internal_Species. OHPBAT, no gene assigned.
- 2-Oxoglutarate + L-Phenylalanine ⇌ Phenylpyruvate + L-Glutamate in the internal_Species. PHETA1, no gene assigned.
- D-Glutamate ⇌ L-Glutamate in the internal_Species. GLUR, no gene assigned.
- ATP + L-Glutamate + tRNA(Glu) → AMP + L-Glutamyl-tRNA(Glu) + Diphosphate in the internal_Species. GLUTRS, no gene assigned.
- L-Glutamyl-tRNA(Glu) + H+ + Nicotinamideadeninedinucleotidephosphate-reduced → tRNA(Glu) + L-Glutamate1-semialdehyde + Nicotinamideadeninedinucleotidephosphate in the internal_Species. GLUTRR, no gene assigned.
- L-Glutamate1-semialdehyde ⇌ 5-Amino-4-oxopentanoate in the internal_Species. G1SAT, no gene assigned.
- 2 5-Amino-4-oxopentanoate → H+ + 2 H2O + Porphobilinogen in the internal_Species. PPBNGS, no gene assigned.
- 4 Porphobilinogen + H2O → Hydroxymethylbilane + 4 Ammonium in the internal_Species. HMBS, no gene assigned.
- Hydroxymethylbilane → H2O + UroporphyrinogenIII in the internal_Species. UPP3S, no gene assigned.
- UroporphyrinogenIII + 2 S-Adenosyl-L-methionine → 2 S-Adenosyl-L-homocysteine + dihydrosirohydrochlorin + H+ in the internal_Species. UPP3MT, no gene assigned.
- S-Adenosyl-L-homocysteine + H2O → S-Ribosyl-L-homocysteine + Adenine in the internal_Species. AHCYSNS, no gene assigned.
- Adenosine + Phosphate ⇌ Adenine + alpha-D-Ribose1-phosphate in the internal_Species. PUNP1, no gene assigned.
- Deoxyadenosine + Phosphate ⇌ 2-Deoxy-D-ribose1-phosphate + Adenine in the internal_Species. PUNP2, no gene assigned.
- Deoxyuridine + Phosphate ⇌ 2-Deoxy-D-ribose1-phosphate + Uracil in the internal_Species. DURIPP, no gene assigned.
- S-Ribosyl-L-homocysteine → 4,5-dihydroxy-2,3-pentanedione + L-Homocysteine in the internal_Species. RHCCE, no gene assigned.
- 4,5-dihydroxy-2,3-pentanedione → (2R,4S)-2-methyl-2,4-dihydroxydihydrofuran-3-one in the internal_Species. DHPTDCs2, no gene assigned.
- H2O + (2R,4S)-2-methyl-2,4-dihydroxydihydrofuran-3-one → (2R,4S)-2-methyl-2,3,3,4-tetrahydroxytetrahydrofuran in the internal_Species. MTHTHFSs, no gene assigned.
- 5-Methyltetrahydrofolate + L-Homocysteine → H+ + L-Methionine + 5,6,7,8-Tetrahydrofolate in the internal_Species. METS, no gene assigned.
- ATP + H2O + L-Methionine → S-Adenosyl-L-methionine + Phosphate + Diphosphate in the internal_Species. METAT, no gene assigned.
- 8-Amino-7-oxononanoate + S-Adenosyl-L-methionine ⇌ 7,8-Diaminononanoate + S-Adenosyl-4-methylthio-2-oxobutanoate in the internal_Species. AMAOTr, no gene assigned.
- ATP + CO2 + 7,8-Diaminononanoate → ADP + Dethiobiotin + 3 H+ + Phosphate in the internal_Species. DBTS, no gene assigned.
- Dethiobiotin + [2Fe-2S]iron-sulfurcluster + S-Adenosyl-L-methionine → [2Fe-1S]desulfuratediron-sulfurcluster + Biotin + 5#-Deoxyadenosine + H+ + L-Methionine in the internal_Species. BTS5, no gene assigned.
- IscSwithboundsulfur + IscUscaffoldprotein + [2Fe-1S]desulfuratediron-sulfurcluster → IscSsulfuracceptorprotein + IscUwithbound[2Fe-2S]cluster + 4 H+ in the internal_Species. I2FE2SR, no gene assigned.
- 4 H+ + IscUwithbound[2Fe-2S]cluster → [2Fe-2S]iron-sulfurcluster + IscUscaffoldprotein in the internal_Species. I2FE2ST, no gene assigned.
- 5#-Deoxyadenosine + H2O → Adenine + 5#-deoxyribose in the internal_Species. 5DOAN, no gene assigned.
- CoproporphyrinogenIII + 2 S-Adenosyl-L-methionine → ProtoporphyrinogenIX + 2 CO2 + 2 5#-Deoxyadenosine + 2 L-Methionine in the internal_Species. CPPPGO2, no gene assigned.
- 3 Fumarate + ProtoporphyrinogenIX → Protoporphyrin + 3 Succinate in the internal_Species. PPPGO3, no gene assigned.
- Protoporphyrin + Fe2+ → 2 H+ + Protoheme in the internal_Species. FCLT, no gene assigned.
- ATP + CoenzymeA + Succinate ⇌ ADP + Phosphate + Succinyl-CoA in the internal_Species. SUCOAS, no gene assigned.
- L-Homoserine + Succinyl-CoA → O-Succinyl-L-homoserine + CoenzymeA in the internal_Species. HSST, no gene assigned.
- Tetradecanoyl-CoA(n-C14:0CoA) + Acetyl-CoA ⇌ 3-Oxohexadecanoyl-CoA + CoenzymeA in the internal_Species. ACACT7r, no gene assigned.
- 3-Oxohexadecanoyl-CoA + H+ + Nicotinamideadeninedinucleotide-reduced ⇌ (S)-3-Hydroxyhexadecanoyl-CoA + Nicotinamideadeninedinucleotide in the internal_Species. HACD7, no gene assigned.
- (S)-3-Hydroxyhexadecanoyl-CoA ⇌ H2O + trans-Hexadec-2-enoyl-CoA in the internal_Species. ECOAH7, no gene assigned.
- Hexadecenoyl-CoA(n-C16:1CoA) ⇌ trans-Hexadec-2-enoyl-CoA in the internal_Species. CTECOAI7, no gene assigned.
- L-Histidinol + H2O + 2 Nicotinamideadeninedinucleotide → 3 H+ + L-Histidine + 2 Nicotinamideadeninedinucleotide-reduced in the internal_Species. HISTD, no gene assigned.
- 1-hydroxy-2-methyl-2-(E)-butenyl4-diphosphate + H+ + Nicotinamideadeninedinucleotide-reduced → H2O + Isopentenyldiphosphate + Nicotinamideadeninedinucleotide in the internal_Species. IPDPS, no gene assigned.
- Dimethylallyldiphosphate + Isopentenyldiphosphate → Geranyldiphosphate + Diphosphate in the internal_Species. DMATT, no gene assigned.
- Geranyldiphosphate + Isopentenyldiphosphate → Farnesyldiphosphate + Diphosphate in the internal_Species. GRTT, no gene assigned.
- Farnesyldiphosphate + 5 Isopentenyldiphosphate → all-trans-Octaprenyldiphosphate + 5 Diphosphate in the internal_Species. OCTDPS, no gene assigned.
- all-trans-Octaprenyldiphosphate + 4-Hydroxybenzoate → 3-Octaprenyl-4-hydroxybenzoate + Diphosphate in the internal_Species. HBZOPT, no gene assigned.
- 3-Octaprenyl-4-hydroxybenzoate + H+ → 2-Octaprenylphenol + CO2 in the internal_Species. OPHBDC, no gene assigned.
- 2-Octaprenylphenol + 2 ATP + 3 H2O + Nicotinamideadeninedinucleotide → 2-Octaprenyl-6-hydroxyphenol + 2 ADP + 3 H+ + Nicotinamideadeninedinucleotide-reduced + 2 Phosphate in the internal_Species. OPHHX3, no gene assigned.
- L-Malate + Nicotinamideadeninedinucleotide ⇌ H+ + Nicotinamideadeninedinucleotide-reduced + Oxaloacetate in the internal_Species. MDH, no gene assigned.
- MoaDProteinwithboundAMP + IscSwithboundsulfur + Nicotinamideadeninedinucleotide-reduced → MoaDProteinwiththiocarboxylate + AMP + IscSsulfuracceptorprotein + Nicotinamideadeninedinucleotide in the internal_Species. MOADSUx, no gene assigned.
- cyclicpyranopterinmonophosphate + Cu2+ + 2 MoaDProteinwiththiocarboxylate → 2 MoaDProteinwithcarboxylate + 5 H+ + molybdopterin in the internal_Species. MPTS, no gene assigned.
- ATP + H+ + MoaDProteinwithcarboxylate → MoaDProteinwithboundAMP + Diphosphate in the internal_Species. MPTSS, no gene assigned.
- molybdopterin + ATP + H+ → adenylatedmolybdopterin + Diphosphate in the internal_Species. MPTAT, no gene assigned.
- molybdenumcofactor + adenylatedmolybdopterin → bis-molybdenumcofactor + AMP + Cu2+ in the internal_Species. BMOCOS, no gene assigned.
- bis-molybdenumcofactor + GTP + H+ → bis-molybdopterinmono-guaninedinucleotide + Diphosphate in the internal_Species. BMOGDS1, no gene assigned.
- bis-molybdopterinmono-guaninedinucleotide + GTP + H+ → bis-molybdopteringuaninedinucleotide + Diphosphate in the internal_Species. BMOGDS2, no gene assigned.
- 2 H+ + Molybdate + adenylatedmolybdopterin → AMP + Cu2+ + H2O + molybdenumcofactor in the internal_Species. MOCOS, no gene assigned.